Methane metabolism in Klebsiella pneumoniae ATCC BAA 1705
Subsystem of AGORA2 Klebsiella pneumoniae ATCC BAA 1705, a genome-scale metabolic model of Klebsiella pneumoniae ATCC BAA 1705, version 2.01. It holds 7 reactions and 10 genes.
Reactions are grouped by the subsystem they have in other AGORA2 strains.

1. 6-phospho-3-hexuloisomerase, EC 5.3.1.27
   D-arabino-6-Phospho-hex-3-ulose <=> D-Fructose 6-phosphate  (cytoplasm)
   Genes: KPBAA1705_RS16095 or WP_002923185.1 or WP_002914200.1 or KPBAA1705_RS01815 or WP_002922139.1 or WP_002891476.1

2. aldehyde dehydrogenase (formaldehyde, NAD), EC 1.2.1.46
   formaldehyde + H2O + NAD+ => Formate + 2 H+ + NADH  (cytoplasm)

3. Formylmethanofurate Hydrolase
   Formylmethanofuran + H2O <=> Formate + Methanofuran  (cytoplasm)
   Genes: WP_004152693.1

4. alpha,beta-Dihydroxyethyl-TPP:formaldehyde glycolaldehydetransferase
   alpha,beta-Dihydroxyethyl-ThDP + formaldehyde <=> glycerone + H+ + Thiamine diphosphate  (cytoplasm)
   Genes: WP_002891360.1

5. D-Xylulose-5-phosphate:formaldehyde glycolaldehydetransferase
   formaldehyde + D-xylulose 5-phosphate(2-) <=> glycerone + Glyceraldehyde 3-phosphate  (cytoplasm)
   Genes: WP_002891360.1

6. formaldehyde dehydrogenase, EC 1.1.1, 1.1.1.284
   hydroxymethylglutathione + NAD+ <=> S-formylglutathionate(1-) + H+ + NADH  (cytoplasm)
   Genes: KPBAA1705_RS06510

7. S-(hydroxymethyl)glutathione:NADP+ oxidoreductase, EC 1.1.1.284
   S-(hydroxymethyl)glutathione(1-) + NADP+ <=> S-formylglutathionate(1-) + H+ + NADPH  (cytoplasm)
   Genes: WP_004140529.1 or KPBAA1705_RS06510

Genes: KPBAA1705_RS16095, WP_002923185.1, WP_002914200.1, KPBAA1705_RS01815, WP_002922139.1, WP_002891476.1, WP_002891360.1, KPBAA1705_RS06510, WP_004152693.1, WP_004140529.1